One subsystem of Gut microbiome atlas model msp_1525, a genome-scale metabolic model of [Clostridium] hylemonae (metagenomic species pangenome msp_1525): 6 reactions.
The model file names no subsystems; reactions are grouped by the subsystem or pathway that their identifiers have in BiGG, VMH, KEGG or MetaCyc, so a group may be only a fragment of its pathway.

- NADP + Isocitrate -> NADPH + CO2 + 2-Oxoglutarate in the cytosol. Isocitrate:NADP+ oxidoreductase (decarboxylating) (EC 1.1.1.42), no gene assigned.
- H2O + GSH <-> L-Glutamate + Cys-Gly in the cytosol. glutathione hydralase (periplasmic) (EC 2.3.2.2, 3.4.11.4), no gene assigned.
- ATP + L-Glutamate + L-Cysteine -> ADP + Phosphate + H+ + gamma-Glutamylcysteine in the cytosol. L-Glutamate:L-cysteine gamma-ligase (ADP-forming) (EC 6.3.2.2), no gene assigned.
- H2O + Cys-Gly <-> Glycine + L-Cysteine in the cytosol. membrane alanyl aminopeptidase (EC 3.4.11.2, 3.4.11.1, 3.4.11.23, 3.4.13.3), no gene assigned.
- H2O + 2'-Deoxyribonucleoside diphosphate + Tryparedoxin disulfide -> 2 H+ + Ribonucleoside diphosphate + Tryparedoxin in the cytosol. 2'-deoxyribonucleoside-diphosphate:tryparedoxin-disulfide (EC 1.17.4.1), no gene assigned.
- TSH + Ribonucleoside diphosphate -> H2O + TSST + 2'-Deoxyribonucleoside diphosphate in the cytosol. 2'-deoxyribonucleoside-diphosphate:trypanothione-disulfide (EC 1.17.4.1), no gene assigned.

Subsystem: Glutathione metabolism